Thiamine metabolism in Pseudomonas putida KT2440
Subsystem of Pseudomonas_putida_KT2440_SEED_model (Fxe/biomodels), a genome-scale metabolic model of Pseudomonas putida KT2440. It holds 6 reactions and 6 genes.
The model file names no subsystems; reactions are grouped by the subsystem or pathway that their identifiers have in BiGG, VMH, KEGG or MetaCyc, so a group may be only a fragment of its pathway.

reaction | equation | compartment | EC | gene rule | PMID
rxn02484_c0: ATP:4-amino-5-hydroxymethyl-2-methylpyrimidine 5-phosphotransferase | ATP + Toxopyrimidine <-> ADP + H+ + 4-Amino-5-phosphomethyl-2-methylpyrimidine | cytosol_0 | 2.7.1.49 | PP_4782 | -
rxn03108_c0: ATP:4-amino-2-methyl-5-phosphomethylpyrimidine phosphotransferase | ATP + H+ + 4-Amino-5-phosphomethyl-2-methylpyrimidine <-> ADP + 4-Amino-2-methyl-5-diphosphomethylpyrimidine | cytosol_0 | 2.7.4.7 | PP_4782 or NP_746887.1 | -
rxn02305_c0: 2 methyl 4 amino 5 hydroxymethylpyrimidine diphosphate 4 methyl 5 2 phosphoethyl thiazole 2 methyl 4 aminopyridine 5 methenyltransferase | 4-Methyl-5--2-phosphoethyl-thiazole + 4-Amino-2-methyl-5-diphosphomethylpyrimidine <-> PPi + Thiamine phosphate | cytosol_0 | 2.5.1.3 | PP_4783 | -
rxn00438_c0: ATP:thiamin-phosphate phosphotransferase | ATP + H+ + Thiamine phosphate <-> ADP + TPP | cytosol_0 | 2.7.4.16 | PP_0519 | -
rxn07295_c0: glycine oxidase | Glycine -> 3 H+ + Iminoglycine | cytosol_0 | 1.4.3.19 | PP_0612 | -
rxn03909_c0: 1-Deoxy-D-xylulose-5-phosphate pyruvate-lyase (carboxylating) | Pyruvate + H+ + Glyceraldehyde3-phosphate -> CO2 + 1-deoxy-D-xylulose5-phosphate | cytosol_0 | 2.2.1.7 | PP_0527 | -

Genes: PP_4783, PP_4782, PP_0612, NP_746887.1, PP_0527, PP_0519